# RNA degradation - Bacillus thuringiensis serovar kurstaki YBT-1520
KEGG pathway bthr03018
Organism: Bacillus thuringiensis serovar kurstaki YBT-1520 (Prokaryotes > Bacteria > Bacilli > Bacillus)
The steps and any description are KEGG's general ones. This genome's genes are matched to them by orthology.
Only part of this genome's gene assignments is listed here.
Class: Genetic Information Processing > Folding, sorting and degradation

The correct processing, quality control and turnover of cellular RNA molecules are critical to many aspects in the expression of genetic information. In eukaryotes, two major pathways of mRNA decay exist and both pathways are initiated by poly(A) shortening of the mRNA. In the 5' to 3' pathway, this is followed by decapping which then permits the 5' to 3' exonucleolytic degradation of transcripts. In the 3' to 5' pathway, the exosome, a large multisubunit complex, plays a key role. The exosome exists in archaeal cells, too. In bacteria, endoribonuclease E, a key enzyme involved in RNA decay and processing, organizes a protein complex called degradosome. RNase E or R interacts with the phosphate-dependent exoribonuclease polynucleotide phosphorylase, DEAD-box helicases, and additional factors in the RNA-degrading complex.

[Genes]
- YBT1520_24295: 6-phosphofructokinase 1 [K00850; EC 2.7.1.11]
- YBT1520_20220: polynucleotide phosphorylase/polyadenylase [K00962; EC 2.7.7.8]
- eno (YBT1520_27115): enolase [K01689; EC 4.2.1.11]
- rho (YBT1520_28420): transcription termination factor Rho [K03628]
- YBT1520_08525: ATP-dependent DNA helicase recQ [K03654; EC 5.6.2.4]
- YBT1520_15615: ATP-dependent DNA helicase RecQ [K03654; EC 5.6.2.4]
- dnaK (YBT1520_22915): molecular chaperone DnaK [K04043]
- groEL (YBT1520_01260): chaperonin GroEL [K04077; EC 5.6.1.7]
- YBT1520_01160: DEAD/DEAH box helicase [K05592; EC 5.6.2.7]
- YBT1520_27085: ribonuclease R [K12573; EC 3.1.13.1]
- YBT1520_20080: phosphodiesterase [K18682; EC 3.1.-.-]
